Pathway: Carbon metabolism - Pseudomonas simiae PCL1751
KEGG pathway pfw01200
Organism: Pseudomonas simiae PCL1751 (Prokaryotes > Bacteria > other Gammaproteobacteria > Pseudomonas)
The steps and any description are KEGG's general ones. This genome's genes are matched to them by orthology.
Class: Pathway map

Carbon metabolism is the most basic aspect of life. This map presents an overall view of central carbon metabolism, where the number of carbons is shown for each compound denoted by a circle, excluding a cofactor (CoA, CoM, THF, or THMPT) that is replaced by an asterisk. The map contains carbon utilization pathways of glycolysis (map00010), pentose phosphate pathway (map00030), and citrate cycle (map00020), and six known carbon fixation pathways (map00710 and map00720) as well as some pathways of methane metabolism (map00680). The six carbon fixation pathways are: (1) reductive pentose phosphate cycle (Calvin cycle) in plants and cyanobacteria that perform oxygenic photosynthesis, (2) reductive citrate cycle in photosynthetic green sulfur bacteria and some chemolithoautotrophs, (3) 3-hydroxypropionate bi-cycle in photosynthetic green nonsulfur bacteria, two variants of 4-hydroxybutyrate pathways in Crenarchaeota called (4) hydroxypropionate-hydroxybutyrate cycle and (5) dicarboxylate-hydroxybutyrate cycle, and (6) reductive acetyl-CoA pathway in methanogenic bacteria.

Pentose phosphate pathway (Pentose phosphate cycle) (module M00004, complete in this genome)
(1) beta-D-Glucose 6-phosphate => D-Glucono-1,5-lactone 6-phosphate. beta-D-Glucose 6-phosphate + NADP+ <=> D-Glucono-1,5-lactone 6-phosphate + NADPH + H+ (R02736, EC 1.1.1.363, 1.1.1.49). Catalysed by glucose-6-phosphate 1-dehydrogenase: zwf (PF1751_v1c23550), zwf (PF1751_v1c43400). Alternatively: beta-D-Glucose 6-phosphate + NAD+ <=> D-Glucono-1,5-lactone 6-phosphate + NADH + H+ (R10907, EC 1.1.1.363). Catalysed by glucose-6-phosphate 1-dehydrogenase: zwf.
(2) D-Glucono-1,5-lactone 6-phosphate => 6-Phospho-D-gluconate. D-Glucono-1,5-lactone 6-phosphate + H2O <=> 6-Phospho-D-gluconate (R02035, EC 3.1.1.31). Catalysed by 6-phosphogluconolactonase: pgl (PF1751_v1c43390); 6-phosphogluconolactonase: PF1751_v1c29490.
(3) 6-Phospho-D-gluconate => D-Ribulose 5-phosphate. 6-Phospho-D-gluconate + NADP+ <=> D-Ribulose 5-phosphate + CO2 + NADPH + H+ (R01528, EC 1.1.1.44). Catalysed by 6-phosphogluconate dehydrogenase: gnd (PF1751_v1c23540). Alternatively: 6-Phospho-D-gluconate + NAD+ <=> D-Ribulose 5-phosphate + CO2 + NADH + H+ (R10221, EC 1.1.1.343). Catalysed by 6-phosphogluconate dehydrogenase: gnd.
(4) D-Ribulose 5-phosphate <=> D-Xylulose 5-phosphate (R01529, EC 5.1.3.1). Catalysed by ribulose-phosphate 3-epimerase: rpe (PF1751_v1c49880).
(5) From the product of step 3: D-Ribulose 5-phosphate <=> D-Ribose 5-phosphate. D-Ribose 5-phosphate <=> D-Ribulose 5-phosphate (R01056, EC 5.3.1.6). Catalysed by ribose 5-phosphate isomerase A: rpiA (PF1751_v1c52400); ribose 5-phosphate isomerase B: rpiB (PF1751_v1c22780).
(6) D-Ribose 5-phosphate + D-Xylulose 5-phosphate <=> Sedoheptulose 7-phosphate + D-Glyceraldehyde 3-phosphate. Sedoheptulose 7-phosphate + D-Glyceraldehyde 3-phosphate <=> D-Ribose 5-phosphate + D-Xylulose 5-phosphate (R01641, EC 2.2.1.1). Catalysed by transketolase: tkt (PF1751_v1c30340), tkt (PF1751_v1c51290).
(7) Sedoheptulose 7-phosphate + D-Glyceraldehyde 3-phosphate <=> D-Erythrose 4-phosphate + D-Fructose 6-phosphate (R08575, EC 2.2.1.2). Catalysed by transaldolase: tal (PF1751_v1c15700), tal (PF1751_v1c19120).
(8) D-Erythrose 4-phosphate + D-Xylulose 5-phosphate <=> D-Fructose 6-phosphate + D-Glyceraldehyde 3-phosphate. D-Fructose 6-phosphate + D-Glyceraldehyde 3-phosphate <=> D-Erythrose 4-phosphate + D-Xylulose 5-phosphate (R01067, EC 2.2.1.1). Catalysed by transketolase: tkt.
(9) D-Fructose 6-phosphate <=> alpha-D-Glucose 6-phosphate. alpha-D-Glucose 6-phosphate <=> D-Fructose 6-phosphate (R13199, EC 5.3.1.9). Catalysed by glucose-6-phosphate isomerase: pgi (PF1751_v1c46940).
(10) alpha-D-Glucose 6-phosphate <=> beta-D-Glucose 6-phosphate (R02739, EC 5.3.1.9). Catalysed by glucose-6-phosphate isomerase: pgi.

Citrate cycle (TCA cycle, Krebs cycle) (module M00009, complete in this genome)
(1) Acetyl-CoA + Oxaloacetate <=> Citrate. Citrate + CoA <=> Acetyl-CoA + H2O + Oxaloacetate (R00351, EC 2.3.3.1, 2.3.3.5). Catalysed by citrate synthase: gltA (PF1751_v1c17610); 2-methylcitrate synthase: prpC (PF1751_v1c41390).
(2) Citrate => Isocitrate. Citrate <=> cis-Aconitate + H2O (R01325, EC 4.2.1.3). Catalysed by aconitate hydratase 2 / 2-methylisocitrate dehydratase: acnB (PF1751_v1c29180); aconitate hydratase A / 2-methylisocitrate dehydratase: acnA (PF1751_v1c15280). Then: Isocitrate <=> cis-Aconitate + H2O (R01900, EC 4.2.1.3). Catalysed by aconitate hydratase 2 / 2-methylisocitrate dehydratase: acnB; aconitate hydratase A / 2-methylisocitrate dehydratase: acnA. Alternatively: Citrate <=> Isocitrate (R01324, EC 4.2.1.3). Catalysed by aconitate hydratase 2 / 2-methylisocitrate dehydratase: acnB; aconitate hydratase A / 2-methylisocitrate dehydratase: acnA.
(3) Isocitrate => 2-Oxoglutarate. Isocitrate + NADP+ <=> Oxalosuccinate + NADPH + H+ (R01899, EC 1.1.1.42). Catalysed by isocitrate dehydrogenase: icd (PF1751_v1c32250), icd (PF1751_v1c32260). Then: Oxalosuccinate <=> 2-Oxoglutarate + CO2 (R00268, EC 1.1.1.42). Catalysed by isocitrate dehydrogenase: icd. Alternatively: Isocitrate + NADP+ <=> 2-Oxoglutarate + CO2 + NADPH + H+ (R00267, EC 1.1.1.42). Catalysed by isocitrate dehydrogenase: icd.
(4) 2-Oxoglutarate + Enzyme N6-(lipoyl)lysine => [Dihydrolipoyllysine-residue succinyltransferase] S-succinyldihydrolipoyllysine. 2-Oxoglutarate + Thiamin diphosphate <=> 3-Carboxy-1-hydroxypropyl-ThPP + CO2 (R00621, EC 1.2.4.2). Catalysed by 2-oxoglutarate dehydrogenase E1 component: sucA (PF1751_v1c17660). Then: 3-Carboxy-1-hydroxypropyl-ThPP + Enzyme N6-(lipoyl)lysine <=> [Dihydrolipoyllysine-residue succinyltransferase] S-succinyldihydrolipoyllysine + Thiamin diphosphate (R03316, EC 1.2.4.2). Catalysed by 2-oxoglutarate dehydrogenase E1 component: sucA. Alternatively: 2-Oxoglutarate + Enzyme N6-(lipoyl)lysine <=> [Dihydrolipoyllysine-residue succinyltransferase] S-succinyldihydrolipoyllysine + CO2 (R01700, EC 1.2.4.2). Catalysed by 2-oxoglutarate dehydrogenase E1 component: sucA.
(5) [Dihydrolipoyllysine-residue succinyltransferase] S-succinyldihydrolipoyllysine => Succinyl-CoA + Enzyme N6-(dihydrolipoyl)lysine. Succinyl-CoA + Enzyme N6-(dihydrolipoyl)lysine <=> CoA + [Dihydrolipoyllysine-residue succinyltransferase] S-succinyldihydrolipoyllysine (R02570, EC 2.3.1.61). Catalysed by 2-oxoglutarate dehydrogenase E2 component (dihydrolipoamide succinyltransferase): sucB (PF1751_v1c17670).
(6) Enzyme N6-(dihydrolipoyl)lysine => Enzyme N6-(lipoyl)lysine. Enzyme N6-(dihydrolipoyl)lysine + NAD+ <=> Enzyme N6-(lipoyl)lysine + NADH + H+ (R07618, EC 1.8.1.4). Catalysed by dihydrolipoyl dehydrogenase: lpd (PF1751_v1c17680), bkdC (PF1751_v1c34260).
(7) Succinyl-CoA <=> Succinate. ATP + Succinate + CoA <=> ADP + Orthophosphate + Succinyl-CoA (R00405, EC 6.2.1.5). Catalysed by succinyl-CoA synthetase alpha subunit: sucD (PF1751_v1c17700); succinyl-CoA synthetase beta subunit: sucC (PF1751_v1c17690). Alternatively: Succinyl-CoA + Acetate <=> Acetyl-CoA + Succinate (R10343, EC 2.8.3.18). Catalysed by succinyl-CoA:acetate CoA-transferase: PF1751_v1c01090.
(8) Succinate <=> Fumarate. Quinone + Succinate <=> Hydroquinone + Fumarate (R02164, EC 1.3.5.1). Catalysed by succinate dehydrogenase flavoprotein subunit: sdhA (PF1751_v1c17640); succinate dehydrogenase iron-sulfur subunit: sdhB (PF1751_v1c17650); succinate dehydrogenase cytochrome b subunit: sdhC (PF1751_v1c17620); succinate dehydrogenase membrane anchor subunit: sdhD (PF1751_v1c17630).
(9) Fumarate <=> (S)-Malate. (S)-Malate <=> Fumarate + H2O (R01082, EC 4.2.1.2). Catalysed by fumarate hydratase, class I: fumA (PF1751_v1c44450); fumarate hydratase, class II: fumC (PF1751_v1c08410), PF1751_v1c21890, fumC (PF1751_v1c38120).
(10) (S)-Malate => Oxaloacetate. (S)-Malate + Quinone <=> Oxaloacetate + Hydroquinone (R00361, EC 1.1.5.4). Catalysed by malate dehydrogenase (quinone): mqo (PF1751_v1c08710), mqo (PF1751_v1c15780).

Methylcitrate cycle (module M00982, complete in this genome)
(1) Oxaloacetate + Propanoyl-CoA <=> 2-Methylcitrate. 2-Methylcitrate + CoA <=> Propanoyl-CoA + Oxaloacetate + H2O (R00931, EC 2.3.3.5). Catalysed by 2-methylcitrate synthase: prpC.
(2) 2-Methylcitrate => 2-Methyl-trans-aconitate. 2-Methylcitrate <=> 2-Methyl-trans-aconitate + H2O (R11263, EC 4.2.1.117). Catalysed by 2-methylcitrate dehydratase (2-methyl-trans-aconitate forming): acnA (PF1751_v1c41380).
(3) 2-Methyl-trans-aconitate <=> (Z)-But-2-ene-1,2,3-tricarboxylate (R11264, EC 5.3.3.-). Catalysed by 2-methylaconitate isomerase: prpF (PF1751_v1c41370).
  Alternative to steps 2-3: 2-Methylcitrate => (Z)-But-2-ene-1,2,3-tricarboxylate. 2-Methylcitrate <=> (Z)-But-2-ene-1,2,3-tricarboxylate + H2O (R04424, EC 4.2.1.79). Catalysed by 2-methylcitrate dehydratase: prpD (PF1751_v1c41360).
(4) (Z)-But-2-ene-1,2,3-tricarboxylate <=> (2S,3R)-3-Hydroxybutane-1,2,3-tricarboxylate. (2S,3R)-3-Hydroxybutane-1,2,3-tricarboxylate <=> (Z)-But-2-ene-1,2,3-tricarboxylate + H2O (R04425, EC 4.2.1.99). Catalysed by aconitate hydratase 2 / 2-methylisocitrate dehydratase: acnB; aconitate hydratase A / 2-methylisocitrate dehydratase: acnA.
(5) (2S,3R)-3-Hydroxybutane-1,2,3-tricarboxylate <=> Succinate. (2S,3R)-3-Hydroxybutane-1,2,3-tricarboxylate <=> Pyruvate + Succinate (R00409, EC 4.1.3.30). Catalysed by isocitrate/methylisocitrate lyase: aceA (PF1751_v1c32350); methylisocitrate lyase: prpB (PF1751_v1c41400).
(6) Succinate <=> Fumarate. Reaction R02164 (sdhA, sdhB, sdhC, sdhD), as in step 8 of module M00009.
(7) Fumarate <=> (S)-Malate. Reaction R01082 (fumA, fumC, PF1751_v1c21890), as in step 9 of module M00009.
(8) (S)-Malate => Oxaloacetate. Reaction R00361 (mqo), as in step 10 of module M00009.

Glycolysis, core module involving three-carbon compounds (module M00002, complete in this genome)
(1) Glycerone phosphate <=> D-Glyceraldehyde 3-phosphate. D-Glyceraldehyde 3-phosphate <=> Glycerone phosphate (R01015, EC 5.3.1.1). Catalysed by triosephosphate isomerase (TIM): tpiA (PF1751_v1c47070).
(2) D-Glyceraldehyde 3-phosphate <=> 3-Phospho-D-glyceroyl phosphate. D-Glyceraldehyde 3-phosphate + Orthophosphate + NAD+ <=> 3-Phospho-D-glyceroyl phosphate + NADH + H+ (R01061, EC 1.2.1.12). Catalysed by glyceraldehyde 3-phosphate dehydrogenase (phosphorylating): gap (PF1751_v1c15520), gap (PF1751_v1c44570).
(3) 3-Phospho-D-glyceroyl phosphate <=> 3-Phospho-D-glycerate. ATP + 3-Phospho-D-glycerate <=> ADP + 3-Phospho-D-glyceroyl phosphate (R01512, EC 2.7.2.3). Catalysed by phosphoglycerate kinase: pgk (PF1751_v1c51270).
(4) 3-Phospho-D-glycerate <=> 2-Phospho-D-glycerate. 2-Phospho-D-glycerate <=> 3-Phospho-D-glycerate (R01518, EC 5.4.2.12). Catalysed by 2,3-bisphosphoglycerate-independent phosphoglycerate mutase: gpmI (PF1751_v1c03110).
(5) 2-Phospho-D-glycerate <=> Phosphoenolpyruvate. 2-Phospho-D-glycerate <=> Phosphoenolpyruvate + H2O (R00658, EC 4.2.1.11). Catalysed by enolase 1/2/3: eno (PF1751_v1c12370).
(6) Phosphoenolpyruvate => Pyruvate. ATP + Pyruvate <=> ADP + Phosphoenolpyruvate (R00200, EC 2.7.1.40). Catalysed by pyruvate kinase: pyk (PF1751_v1c17450), pyk (PF1751_v1c44420).

Entner-Doudoroff pathway, glucose-6P => glyceraldehyde-3P + pyruvate (module M00008, complete in this genome)
(1) beta-D-Glucose 6-phosphate => D-Glucono-1,5-lactone 6-phosphate. Reaction R02736 (zwf), as in step 1 of module M00004.
(2) D-Glucono-1,5-lactone 6-phosphate => 6-Phospho-D-gluconate. Reaction R02035 (pgl, PF1751_v1c29490), as in step 2 of module M00004.
(3) 6-Phospho-D-gluconate => 2-Dehydro-3-deoxy-6-phospho-D-gluconate. 6-Phospho-D-gluconate <=> 2-Dehydro-3-deoxy-6-phospho-D-gluconate + H2O (R02036, EC 4.2.1.12). Catalysed by phosphogluconate dehydratase: edd (PF1751_v1c44560).
(4) 2-Dehydro-3-deoxy-6-phospho-D-gluconate <=> D-Glyceraldehyde 3-phosphate + Pyruvate (R05605, EC 4.1.2.14). Catalysed by 2-dehydro-3-deoxyphosphogluconate aldolase / (4S)-4-hydroxy-2-oxoglutarate aldolase: eda (PF1751_v1c43380).

Glycine cleavage system (module M00621, complete in this genome)
(1) Glycine + Lipoylprotein <=> [Protein]-S8-aminomethyldihydrolipoyllysine + CO2 (R03425, EC 1.4.4.2). Catalysed by glycine cleavage system P protein (glycine dehydrogenase): gcvP (PF1751_v1c43910).
(2) [Protein]-S8-aminomethyldihydrolipoyllysine + Tetrahydrofolate <=> Dihydrolipoylprotein + 5,10-Methylenetetrahydrofolate + Ammonia (R04125, EC 2.1.2.10). Catalysed by glycine cleavage system T protein (aminomethyltransferase): gcvT (PF1751_v1c43930), gcvT (PF1751_v1c52880).
(3) Dihydrolipoylprotein => Lipoylprotein. Dihydrolipoylprotein + NAD+ <=> Lipoylprotein + NADH + H+ (R03815, EC 1.8.1.4). Catalysed by dihydrolipoyl dehydrogenase: lpd, bkdC.
(4) From the substrate of step 2: Glycine + Tetrahydrofolate => Ammonia + 5,10-Methylenetetrahydrofolate. Glycine + Tetrahydrofolate + NAD+ <=> 5,10-Methylenetetrahydrofolate + Ammonia + CO2 + NADH + H+ (R01221, EC 1.4.1.27). Catalysed by glycine cleavage system P protein (glycine dehydrogenase): gcvP; dihydrolipoyl dehydrogenase: lpd, bkdC; glycine cleavage system T protein (aminomethyltransferase): gcvT.

Serine biosynthesis, glycerate-3P => serine (module M00020, complete in this genome)
(1) 3-Phospho-D-glycerate => 3-Phosphonooxypyruvate. 3-Phospho-D-glycerate + NAD+ <=> 3-Phosphonooxypyruvate + NADH + H+ (R01513, EC 1.1.1.95). Catalysed by D-3-phosphoglycerate dehydrogenase / 2-oxoglutarate reductase: serA (PF1751_v1c52450).
(2) 3-Phosphonooxypyruvate => O-Phospho-L-serine. O-Phospho-L-serine + 2-Oxoglutarate <=> 3-Phosphonooxypyruvate + L-Glutamate (R04173, EC 2.6.1.52). Catalysed by phosphoserine aminotransferase: serC (PF1751_v1c16120).
(3) O-Phospho-L-serine => L-Serine. O-Phospho-L-serine + H2O <=> L-Serine + Orthophosphate (R00582, EC 3.1.3.3). Catalysed by phosphoserine phosphatase: serB (PF1751_v1c04730); phosphoserine / homoserine phosphotransferase: thrH (PF1751_v1c41480).

Cysteine biosynthesis, serine => cysteine (module M00021, complete in this genome)
(1) L-Serine => O-Acetyl-L-serine. L-Serine + Acetyl-CoA <=> O-Acetyl-L-serine + CoA (R00586, EC 2.3.1.30). Catalysed by serine O-acetyltransferase: PF1751_v1c02170, PF1751_v1c41340, cysE (PF1751_v1c45550).
(2) O-Acetyl-L-serine + Hydrogen sulfide => L-Cysteine. O-Acetyl-L-serine + Hydrogen sulfide <=> L-Cysteine + Acetate (R00897, EC 2.5.1.47). Catalysed by cysteine synthase: cysK (PF1751_v1c15260), PF1751_v1c41330.

Reductive pentose phosphate cycle (Calvin cycle) (module M00165, partly present)
(1) CO2 + D-Ribulose 1,5-bisphosphate => 3-Phospho-D-glycerate. Reaction R00024. No gene is listed for this step.
(2) 3-Phospho-D-glycerate <=> 3-Phospho-D-glyceroyl phosphate. Reaction R01512 (pgk), as in step 3 of module M00002.
(3) 3-Phospho-D-glyceroyl phosphate <=> D-Glyceraldehyde 3-phosphate. Reaction R01061 (gap), as in step 2 of module M00002.
(4) D-Glyceraldehyde 3-phosphate <=> Glycerone phosphate. Reaction R01015 (tpiA), as in step 1 of module M00002.
(5) D-Glyceraldehyde 3-phosphate + Glycerone phosphate <=> D-Fructose 1,6-bisphosphate. D-Fructose 1,6-bisphosphate <=> Glycerone phosphate + D-Glyceraldehyde 3-phosphate (R01068, EC 4.1.2.13). Catalysed by fructose-bisphosphate aldolase, class II: fba (PF1751_v1c51240).
(6) D-Fructose 1,6-bisphosphate => D-Fructose 6-phosphate. D-Fructose 1,6-bisphosphate + H2O <=> D-Fructose 6-phosphate + Orthophosphate (R00762, EC 3.1.3.11). Catalysed by fructose-1,6-bisphosphatase I: fbp (PF1751_v1c03290).
(7) D-Fructose 6-phosphate + D-Glyceraldehyde 3-phosphate <=> D-Erythrose 4-phosphate + D-Xylulose 5-phosphate. Reaction R01067 (tkt), as in step 8 of module M00004.
(8) D-Erythrose 4-phosphate + Glycerone phosphate => Sedoheptulose 1,7-bisphosphate. Sedoheptulose 1,7-bisphosphate <=> Glycerone phosphate + D-Erythrose 4-phosphate (R01829, EC 4.1.2.13). Catalysed by fructose-bisphosphate aldolase, class II: fba.
(9) From the product of step 7: D-Erythrose 4-phosphate + D-Fructose 6-phosphate <=> Sedoheptulose 7-phosphate + D-Glyceraldehyde 3-phosphate. Reaction R08575 (tal), as in step 7 of module M00004.
(10) From the product of step 8: Sedoheptulose 1,7-bisphosphate => Sedoheptulose 7-phosphate. Reaction R01845. No gene is listed for this step.
(11) Sedoheptulose 7-phosphate + D-Glyceraldehyde 3-phosphate <=> D-Ribose 5-phosphate + D-Xylulose 5-phosphate. Reaction R01641 (tkt), as in step 6 of module M00004.
(12) D-Ribose 5-phosphate <=> D-Ribulose 5-phosphate. Reaction R01056 (rpiA, rpiB), as in step 5 of module M00004.
(13) From the product of step 11: D-Xylulose 5-phosphate <=> D-Ribulose 5-phosphate. Reaction R01529 (rpe), as in step 4 of module M00004.
(14) D-Ribulose 5-phosphate => D-Ribulose 1,5-bisphosphate. Reaction R01523. No gene is listed for this step.

Formaldehyde assimilation, serine pathway (module M00346, partly present)
(1) Glycine => L-Serine. 5,10-Methylenetetrahydrofolate + Glycine + H2O <=> Tetrahydrofolate + L-Serine (R00945, EC 2.1.2.1). Catalysed by glycine hydroxymethyltransferase: glyA (PF1751_v1c47520), glyA (PF1751_v1c50800).
(2) L-Serine => Hydroxypyruvate. Reaction R00588. No gene is listed for this step.
(3) Hydroxypyruvate => D-Glycerate. D-Glycerate + NAD+ <=> Hydroxypyruvate + NADH + H+ (R01388, EC 1.1.1.29). Catalysed by glycerate dehydrogenase: hprA (PF1751_v1c08850).
(4) D-Glycerate => 2-Phospho-D-glycerate. D-Glycerate + ATP <=> 2-Phospho-D-glycerate + ADP (R08572, EC 2.7.1.165). Catalysed by glycerate 2-kinase: ttuD (PF1751_v1c17460).
(5) 2-Phospho-D-glycerate <=> Phosphoenolpyruvate. Reaction R00658 (eno), as in step 5 of module M00002.
(6) Phosphoenolpyruvate => Oxaloacetate. Orthophosphate + Oxaloacetate <=> H2O + Phosphoenolpyruvate + CO2 (R00345, EC 4.1.1.31). Catalysed by phosphoenolpyruvate carboxylase: ppc (PF1751_v1c11870).
(7) Oxaloacetate <=> (S)-Malate. Reaction R00342. No gene is listed for this step.
(8) (S)-Malate => L-Malyl-CoA. Reaction R01256. No gene is listed for this step.
(9) L-Malyl-CoA <=> Glyoxylate. Reaction R00473. No gene is listed for this step.
(10) Glyoxylate => Glycine. Reaction R00588. No gene is listed for this step.

Glyoxylate cycle (module M00012, partly present)
(1) Acetyl-CoA + Oxaloacetate <=> Citrate. Reaction R00351 (gltA, prpC), as in step 1 of module M00009.
(2) Citrate => cis-Aconitate. Reaction R01325 (acnB, acnA), as in step 2 of module M00009.
(3) cis-Aconitate => Isocitrate. Reaction R01900 (acnB, acnA), as in step 2 of module M00009.
(4) Isocitrate => Glyoxylate. Isocitrate <=> Succinate + Glyoxylate (R00479, EC 4.1.3.1). Catalysed by isocitrate/methylisocitrate lyase: aceA.
(5) Acetyl-CoA + Glyoxylate <=> (S)-Malate. (S)-Malate + CoA <=> Acetyl-CoA + H2O + Glyoxylate (R00472, EC 2.3.3.9). Catalysed by malate synthase: glcB (PF1751_v1c50490).
(6) (S)-Malate <=> Oxaloacetate. Reaction R00342. No gene is listed for this step.

Further reactions
  Acetyl-CoA => Malonyl-CoA. ATP + Acetyl-CoA + HCO3- <=> ADP + Orthophosphate + Malonyl-CoA (R00742, EC 6.4.1.2). Catalysed by acetyl-CoA carboxylase, biotin carboxylase subunit: accC (PF1751_v1c05790); acetyl-CoA carboxylase carboxyl transferase subunit alpha: PF1751_v1c12330; acetyl-CoA carboxylase carboxyl transferase subunit beta: accD (PF1751_v1c36930); acetyl-CoA carboxylase biotin carboxyl carrier protein: accB (PF1751_v1c05800).
  3-Hydroxypropionyl-CoA => Propenoyl-CoA. 3-Hydroxypropionyl-CoA <=> Propenoyl-CoA + H2O (R03045, EC 4.2.1.17). Catalysed by 3-hydroxyacyl-CoA dehydrogenase / enoyl-CoA hydratase / 3-hydroxybutyryl-CoA epimerase: PF1751_v1c41680; 3-hydroxyacyl-CoA dehydrogenase / enoyl-CoA hydratase / 3-hydroxybutyryl-CoA epimerase / enoyl-CoA isomerase: fadB (PF1751_v1c15390).
  (S)-Methylmalonyl-CoA => (R)-Methylmalonyl-CoA. (R)-Methylmalonyl-CoA <=> (S)-Methylmalonyl-CoA (R02765, EC 5.1.99.1). Catalysed by methylmalonyl-CoA/ethylmalonyl-CoA epimerase: PF1751_v1c37390.
  Crotonoyl-CoA <=> (S)-3-Hydroxybutanoyl-CoA. (S)-3-Hydroxybutanoyl-CoA <=> Crotonoyl-CoA + H2O (R03026, EC 4.2.1.17). Catalysed by 3-hydroxyacyl-CoA dehydrogenase / enoyl-CoA hydratase / 3-hydroxybutyryl-CoA epimerase: PF1751_v1c41680; 3-hydroxyacyl-CoA dehydrogenase / enoyl-CoA hydratase / 3-hydroxybutyryl-CoA epimerase / enoyl-CoA isomerase: fadB.
  (S)-3-Hydroxybutanoyl-CoA <=> Acetoacetyl-CoA. (S)-3-Hydroxybutanoyl-CoA + NAD+ <=> Acetoacetyl-CoA + NADH + H+ (R01975, EC 1.1.1.35). Catalysed by 3-hydroxyacyl-CoA dehydrogenase / enoyl-CoA hydratase / 3-hydroxybutyryl-CoA epimerase: PF1751_v1c41680; 3-hydroxyacyl-CoA dehydrogenase / enoyl-CoA hydratase / 3-hydroxybutyryl-CoA epimerase / enoyl-CoA isomerase: fadB.
  Acetoacetyl-CoA <=> Acetyl-CoA. 2 Acetyl-CoA <=> CoA + Acetoacetyl-CoA (R00238, EC 2.3.1.9). Catalysed by acetyl-CoA C-acetyltransferase: PF1751_v1c06160, PF1751_v1c19750, PF1751_v1c27010, PF1751_v1c29560, PF1751_v1c41690.
  Pyruvate => Phosphoenolpyruvate. ATP + Pyruvate + H2O <=> AMP + Phosphoenolpyruvate + Orthophosphate (R00199, EC 2.7.9.2). Catalysed by pyruvate, water dikinase: ppsA (PF1751_v1c41280).
  (R)-3-Hydroxybutanoyl-CoA <=> Crotonoyl-CoA. (R)-3-Hydroxybutanoyl-CoA <=> Crotonoyl-CoA + H2O (R03027, EC 4.2.1.55). Catalysed by 3-hydroxybutyryl-CoA dehydratase: PF1751_v1c43340.
  (2S)-Ethylmalonyl-CoA <=> (2R)-Ethylmalonyl-CoA (R09979, EC 5.1.99.1). Catalysed by methylmalonyl-CoA/ethylmalonyl-CoA epimerase: PF1751_v1c37390.
  Pyruvate => Oxaloacetate. ATP + Pyruvate + HCO3- <=> ADP + Orthophosphate + Oxaloacetate (R00344, EC 6.4.1.1). Catalysed by pyruvate carboxylase subunit A: pycA (PF1751_v1c54840); pyruvate carboxylase subunit B: pycB (PF1751_v1c54830).
  alpha-D-Glucose => alpha-D-Glucose 6-phosphate. ATP + alpha-D-Glucose <=> ADP + alpha-D-Glucose 6-phosphate (R01786, EC 2.7.1.2). Catalysed by glucokinase: glk (PF1751_v1c44550).
  Hydrogen peroxide => Oxygen. 2 Hydrogen peroxide <=> Oxygen + 2 H2O (R00009, EC 1.11.1.6). Catalysed by catalase: katE (PF1751_v1c00720), PF1751_v1c33330, katB (PF1751_v1c47590), katA (PF1751_v1c49250).
  Acetyl phosphate <=> Acetyl-CoA. Acetyl-CoA + Orthophosphate <=> CoA + Acetyl phosphate (R00230, EC 2.3.1.8). Catalysed by phosphate acetyltransferase: pta (PF1751_v1c07320).
  Acetate => Acetyl-CoA. ATP + Acetate + CoA <=> AMP + Diphosphate + Acetyl-CoA (R00235, EC 6.2.1.1). Catalysed by acetyl-CoA synthetase: PF1751_v1c20410, PF1751_v1c35610, acsA (PF1751_v1c42700), acsA (PF1751_v1c46950).
  10-Formyltetrahydrofolate => 5,10-Methenyltetrahydrofolate. 5,10-Methenyltetrahydrofolate + H2O <=> 10-Formyltetrahydrofolate + H+ (R01655, EC 3.5.4.9). Catalysed by methylenetetrahydrofolate dehydrogenase (NADP+) / methenyltetrahydrofolate cyclohydrolase: folD (PF1751_v1c33680).
  5,10-Methenyltetrahydrofolate => 5,10-Methylenetetrahydrofolate. 5,10-Methylenetetrahydrofolate + NADP+ <=> 5,10-Methenyltetrahydrofolate + NADPH (R01220, EC 1.5.1.5). Catalysed by methylenetetrahydrofolate dehydrogenase (NADP+) / methenyltetrahydrofolate cyclohydrolase: folD.
  5,10-Methylenetetrahydrofolate => 5-Methyltetrahydrofolate. 5-Methyltetrahydrofolate + NAD+ <=> 5,10-Methylenetetrahydrofolate + NADH + H+ (R07168, EC 1.5.1.54). Catalysed by methylenetetrahydrofolate reductase (NADH): metF (PF1751_v1c51430).
  Propanoyl-CoA => Propenoyl-CoA. Electron-transferring flavoprotein + Propanoyl-CoA <=> Reduced electron-transferring flavoprotein + Propenoyl-CoA (R04432, EC 1.3.8.1). Catalysed by butyryl-CoA dehydrogenase: PF1751_v1c27000.
  Propanoyl-CoA => Propenoyl-CoA. Propanoyl-CoA + Oxygen <=> Propenoyl-CoA + Hydrogen peroxide (R12356, EC 1.3.3.6). Catalysed by acyl-CoA oxidase: PF1751_v1c50560.
  3-Oxopropanoate => Acetyl-CoA. 3-Oxopropanoate + CoA + NAD+ <=> Acetyl-CoA + CO2 + NADH + H+ (R00705, EC 1.2.1.18, 1.2.1.27). Catalysed by malonate-semialdehyde dehydrogenase (acetylating) / methylmalonate-semialdehyde dehydrogenase: mmsA (PF1751_v1c06370), mmsA (PF1751_v1c20470), mmsA (PF1751_v1c46530).
  3-Oxopropanoate => Acetyl-CoA. 3-Oxopropanoate + CoA + NADP+ <=> Acetyl-CoA + CO2 + NADPH + H+ (R00706, EC 1.2.1.18). Catalysed by malonate-semialdehyde dehydrogenase (acetylating) / methylmalonate-semialdehyde dehydrogenase: mmsA.
  2-Dehydro-3-deoxy-D-gluconate => 2-Dehydro-3-deoxy-6-phospho-D-gluconate. ATP + 2-Dehydro-3-deoxy-D-gluconate <=> ADP + 2-Dehydro-3-deoxy-6-phospho-D-gluconate (R01541, EC 2.7.1.45). Catalysed by 2-dehydro-3-deoxygluconokinase: kdgK (PF1751_v1c22910).
  Oxaloacetate => Phosphoenolpyruvate. ATP + Oxaloacetate <=> ADP + Phosphoenolpyruvate + CO2 (R00341, EC 4.1.1.49). Catalysed by phosphoenolpyruvate carboxykinase (ATP): pckA (PF1751_v1c02360).
  (S)-Malate <=> Pyruvate + CO2. (S)-Malate + NADP+ <=> Pyruvate + CO2 + NADPH + H+ (R00216, EC 1.1.1.40). Catalysed by malate dehydrogenase (oxaloacetate-decarboxylating)(NADP+): PF1751_v1c03820.
  D-Ribose 5-phosphate <=> 5-Phospho-alpha-D-ribose 1-diphosphate. ATP + D-Ribose 5-phosphate <=> AMP + 5-Phospho-alpha-D-ribose 1-diphosphate (R01049, EC 2.7.6.1). Catalysed by ribose-phosphate pyrophosphokinase: prs (PF1751_v1c07020).
  Pyruvate => Acetyl-CoA. Pyruvate + CoA + NAD+ <=> Acetyl-CoA + CO2 + NADH + H+ (R00209, EC 1.2.1.104). Catalysed by pyruvate dehydrogenase E1 component: aceE (PF1751_v1c04340), aceE (PF1751_v1c24450), aceE (PF1751_v1c33580); dihydrolipoyl dehydrogenase: lpd, bkdC; pyruvate dehydrogenase E2 component (dihydrolipoyllysine-residue acetyltransferase): aceF (PF1751_v1c04330), acoC (PF1751_v1c22180).
  Crotonoyl-CoA => Butanoyl-CoA. Butanoyl-CoA + NAD+ <=> Crotonoyl-CoA + NADH + H+ (R01171, EC 1.3.1.44). Catalysed by enoyl-[acyl-carrier protein] reductase / trans-2-enoyl-CoA reductase (NAD+): PF1751_v1c15880.
  Butanoyl-CoA => Crotonoyl-CoA. Butanoyl-CoA + FAD <=> FADH2 + Crotonoyl-CoA (R01175, EC 1.3.3.6, 1.3.8.1). Catalysed by acyl-CoA oxidase: PF1751_v1c50560; butyryl-CoA dehydrogenase: PF1751_v1c27000.
  D-Glyceraldehyde 3-phosphate => 3-Phospho-D-glycerate. D-Glyceraldehyde 3-phosphate + NADP+ + H2O <=> 3-Phospho-D-glycerate + NADPH + H+ (R01058, EC 1.2.1.9). Catalysed by glyceraldehyde-3-phosphate dehydrogenase (NADP+): PF1751_v1c32670.
  2-Oxoglutarate => Succinyl-CoA. 2-Oxoglutarate + CoA + NAD+ <=> Succinyl-CoA + CO2 + NADH + H+ (R08549, EC 1.2.1.105). Catalysed by 2-oxoglutarate dehydrogenase E1 component: sucA; dihydrolipoyl dehydrogenase: lpd, bkdC; 2-oxoglutarate dehydrogenase E2 component (dihydrolipoamide succinyltransferase): sucB.
  alpha-D-Glucose 6-phosphate <=> beta-D-Fructose 6-phosphate (R02740, EC 5.3.1.9). Catalysed by glucose-6-phosphate isomerase: pgi.
  L-Serine => Ammonia + Pyruvate. L-Serine <=> Pyruvate + Ammonia (R00220, EC 4.3.1.17, 4.3.1.19). Catalysed by L-serine dehydratase: sdaA (PF1751_v1c09950), sdaA (PF1751_v1c43920), sdaA (PF1751_v1c51030); threonine dehydratase: PF1751_v1c23980, ilvA (PF1751_v1c52390).
  Ammonia => Carbamoyl phosphate. ATP + Ammonia + HCO3- <=> ADP + Carbamoyl phosphate + H2O (R00150, EC 2.7.2.2). Catalysed by carbamate kinase: arcC (PF1751_v1c43870).
  D-Gluconic acid => 6-Phospho-D-gluconate. ATP + D-Gluconic acid <=> ADP + 6-Phospho-D-gluconate (R01737, EC 2.7.1.12). Catalysed by gluconokinase: gntK (PF1751_v1c43150).
  Formaldehyde => Formate. S-Formylglutathione + H2O <=> Formate + Glutathione (R00527, EC 3.1.2.12). Catalysed by S-formylglutathione hydrolase: fghA (PF1751_v1c12420).
  Formaldehyde => Formate. Formaldehyde + NAD+ + H2O <=> Formate + NADH + H+ (R00604, EC 1.2.1.46). Catalysed by glutathione-independent formaldehyde dehydrogenase: fdhA (PF1751_v1c50740).
  Formaldehyde => Formate. S-(Hydroxymethyl)glutathione + NAD+ <=> S-Formylglutathione + NADH + H+ (R06983, EC 1.1.1.284). Catalysed by S-(hydroxymethyl)glutathione dehydrogenase / alcohol dehydrogenase: PF1751_v1c12410.
  Formamide => Formate + Ammonia. Formamide + H2O <=> Formate + Ammonia (R00524, EC 3.5.1.49). Catalysed by formamidase: fmdA (PF1751_v1c21940).
  Links beta-D-Glucose and D-Glucono-1,5-lactone. beta-D-Glucose + NAD+ <=> D-Glucono-1,5-lactone + NADH + H+ (R01520, EC 1.1.1.47). Catalysed by glucose 1-dehydrogenase: PF1751_v1c19100.
  D-Glucono-1,5-lactone => D-Gluconic acid. D-Glucono-1,5-lactone + H2O <=> D-Gluconic acid (R01519, EC 3.1.1.17). Catalysed by gluconolactonase: PF1751_v1c28910.
  Links beta-D-Glucose and D-Glucono-1,5-lactone. beta-D-Glucose + NADP+ <=> D-Glucono-1,5-lactone + NADPH + H+ (R01521, EC 1.1.1.47). Catalysed by glucose 1-dehydrogenase: PF1751_v1c19100.

Modules complete in this genome
  Serine biosynthesis, glycerate-3P => serine (M00020)
  Cysteine biosynthesis, serine => cysteine (M00021)
  Citrate cycle, first carbon oxidation, oxaloacetate => 2-oxoglutarate (M00010)
  Citrate cycle, second carbon oxidation, 2-oxoglutarate => oxaloacetate (M00011)
  Glycolysis, core module involving three-carbon compounds (M00002)
  Pentose phosphate pathway (Pentose phosphate cycle) (M00004)
  PRPP biosynthesis, ribose-5P => PRPP (M00005)
  Pentose phosphate pathway, oxidative phase, glucose-6P => ribulose-5P (M00006)
  Pentose phosphate pathway, non-oxidative phase, fructose-6P => ribose-5P (M00007)
  Entner-Doudoroff pathway, glucose-6P => glyceraldehyde-3P + pyruvate (M00008)
  Citrate cycle (TCA cycle, Krebs cycle) (M00009)
  Glycine cleavage system (M00621)
  Pyruvate oxidation, pyruvate => acetyl-CoA (M00307)
  Methylcitrate cycle (M00982)
